One subsystem of YL31 (AGStecher/OMM12-Resource), a genome-scale metabolic model of Flavonifractor plautii: 36 reactions and 13 genes.

- 2-Phospho-D-glycerate ⇌ H2O + Phosphoenolpyruvate in the cytosol. 2-phospho-D-glycerate hydro-lyase (phosphoenolpyruvate-forming) (EC 4.2.1.11), encoded by QQR07256_1.
- H+ + ADP + Phosphoenolpyruvate → Pyruvate + ATP in the cytosol. ATP:pyruvate 2-O-phosphotransferase (EC 2.7.1.40), encoded by QQR07228_1.
- H+ + Phosphoenolpyruvate + GDP → Pyruvate + GTP in the cytosol. GTP:pyruvate 2-O-phosphotransferase (EC 2.7.1.40), encoded by QQR07228_1.
- H+ + Phosphoenolpyruvate + CDP → Pyruvate + CTP in the cytosol. CTP:pyruvate 2-O-phosphotransferase (EC 2.7.1.40), encoded by QQR07228_1.
- CTP + D-fructose-6-phosphate → H+ + CDP + D-fructose-1,6-bisphosphate in the cytosol. CTP:D-fructose-6-phosphate 1-phosphotransferase (EC 2.7.1.11), encoded by QQR05955_1.
- D-fructose-1,6-bisphosphate ⇌ Glycerone-phosphate + Glyceraldehyde3-phosphate in the cytosol. D-fructose-1,6-bisphosphate D-glyceraldehyde-3-phosphate-lyase (glycerone-phosphate-forming) (EC 4.1.2.13, 4.1.2.7), encoded by QQR05370_1 or QQR05952_1 or QQR07433_1.
- Glyceraldehyde3-phosphate ⇌ Glycerone-phosphate in the cytosol. D-glyceraldehyde-3-phosphate aldose-ketose-isomerase (EC 5.3.1.1), encoded by QQR07258_1.
- Sedoheptulose 1,7-bisphosphate ⇌ Glycerone-phosphate + D-Erythrose4-phosphate in the cytosol. Sedoheptulose 1,7-bisphosphate D-glyceraldehyde-3-phosphate-lyase (EC 4.1.2.13, 4.1.2.7), encoded by QQR05370_1 or QQR05952_1 or QQR07433_1.
- D-fructose-1-phosphate ⇌ Glycerone-phosphate + D-Glyceraldehyde in the cytosol. D-Fructose 1-phosphate D-glyceraldehyde-3-phosphate-lyase (EC 4.1.2.13, 4.1.2.7), encoded by QQR05370_1 or QQR05952_1 or QQR07433_1.
- 1,6-di-O-phosphonato-beta-D-fructofuranose ⇌ Glycerone-phosphate + Glyceraldehyde3-phosphate in the cytosol. beta-D-fructose-1,6-bisphosphate D-glyceraldehyde-3-phosphate-lyase (glycerone-phosphate-forming) (EC 4.1.2.13, 4.1.2.7), encoded by QQR05370_1 or QQR05952_1 or QQR07433_1.
- Phosphate + NAD + Glyceraldehyde3-phosphate ⇌ H+ + NADH + 1,3-Bisphospho-D-glycerate in the cytosol. D-Glyceraldehyde-3-phosphate:NAD+ oxidoreductase(phosphorylating) (EC 1.2.1.12), encoded by QQR07018_1.
- ATP + 3-Phosphoglycerate ⇌ ADP + 1,3-Bisphospho-D-glycerate in the cytosol. ATP:3-phospho-D-glycerate 1-phosphotransferase (EC 2.7.2.3), encoded by QQR07259_1.
- CTP + Sedoheptulose7-phosphate → H+ + CDP + Sedoheptulose 1,7-bisphosphate in the cytosol. CTP:Sedoheptulose 7-phosphate 1-phosphotransferase (EC 2.7.1.11), encoded by QQR05955_1.
- CTP + D-Tagatose 6-phosphate → H+ + CDP + D-Tagatose 1,6-biphosphate in the cytosol. CTP:D-Tagatose 6-phosphate 1-phosphotransferase (EC 2.7.1.11), encoded by QQR05955_1.
- CTP + 6-O-phosphonato-beta-D-fructofuranose → H+ + CDP + 1,6-di-O-phosphonato-beta-D-fructofuranose in the cytosol. CTP:D-fructose-6-phosphate 1-phosphotransferase (EC 2.7.1.11), encoded by QQR05955_1.
- H+ + UDP + Phosphoenolpyruvate → Pyruvate + UTP in the cytosol. UTP:pyruvate 2-O-phosphotransferase (EC 2.7.1.40), encoded by QQR07228_1.
- UTP + D-fructose-6-phosphate → H+ + UDP + D-fructose-1,6-bisphosphate in the cytosol. UTP:D-fructose-6-phosphate 1-phosphotransferase (EC 2.7.1.11), encoded by QQR05955_1.
- UTP + Sedoheptulose7-phosphate → H+ + UDP + Sedoheptulose 1,7-bisphosphate in the cytosol. UTP:Sedoheptulose 7-phosphate 1-phosphotransferase (EC 2.7.1.11), encoded by QQR05955_1.
- UTP + D-Tagatose 6-phosphate → H+ + UDP + D-Tagatose 1,6-biphosphate in the cytosol. UTP:D-Tagatose 6-phosphate 1-phosphotransferase (EC 2.7.1.11), encoded by QQR05955_1.
- UTP + 6-O-phosphonato-beta-D-fructofuranose → H+ + UDP + 1,6-di-O-phosphonato-beta-D-fructofuranose in the cytosol. UTP:D-fructose-6-phosphate 1-phosphotransferase (EC 2.7.1.11), encoded by QQR05955_1.
- H+ + Phosphoenolpyruvate + IDP → Pyruvate + ITP in the cytosol. ITP:pyruvate 2-O-phosphotransferase (EC 2.7.1.40), encoded by QQR07228_1.
- ITP + D-fructose-6-phosphate → H+ + IDP + D-fructose-1,6-bisphosphate in the cytosol. ITP:D-fructose-6-phosphate 1-phosphotransferase (EC 2.7.1.11), encoded by QQR05955_1.
- ITP + Sedoheptulose7-phosphate → H+ + IDP + Sedoheptulose 1,7-bisphosphate in the cytosol. ITP:Sedoheptulose 7-phosphate 1-phosphotransferase (EC 2.7.1.11), encoded by QQR05955_1.
- ITP + D-Tagatose 6-phosphate → H+ + IDP + D-Tagatose 1,6-biphosphate in the cytosol. ITP:D-Tagatose 6-phosphate 1-phosphotransferase (EC 2.7.1.11), encoded by QQR05955_1.
- ITP + 6-O-phosphonato-beta-D-fructofuranose → H+ + IDP + 1,6-di-O-phosphonato-beta-D-fructofuranose in the cytosol. ITP:D-fructose-6-phosphate 1-phosphotransferase (EC 2.7.1.11), encoded by QQR05955_1.
- H+ + Phosphoenolpyruvate + dADP → Pyruvate + dATP in the cytosol. dATP:pyruvate 2-O-phosphotransferase (EC 2.7.1.40), encoded by QQR07228_1.
- H+ + Phosphoenolpyruvate + dGDP → Pyruvate + dGTP in the cytosol. dGTP:pyruvate 2-O-phosphotransferase (EC 2.7.1.40), encoded by QQR07228_1.
- H+ + Phosphoenolpyruvate + NDP → Pyruvate + NTP in the cytosol. NTP:pyruvate O2-phosphotransferase (EC 2.7.1.40), encoded by QQR07228_1.
- ATP + D-fructose-6-phosphate → H+ + ADP + D-fructose-1,6-bisphosphate in the cytosol. ATP:D-fructose-6-phosphate 1-phosphotransferase (EC 2.7.1.11), encoded by QQR05955_1.
- PPi + D-fructose-6-phosphate → Phosphate + H+ + D-fructose-1,6-bisphosphate in the cytosol. diphosphate:D-fructose-6-phosphate 1-phosphotransferase (EC 2.7.1.90), encoded by QQR05095_1 or QQR05953_1 or QQR07441_1.
- 2-Phospho-D-glycerate ⇌ 3-Phosphoglycerate in the cytosol. 2-Phospho-D-glycerate 2,3-phosphomutase (EC 5.4.2.12), encoded by QQR07257_1.
- ATP + Sedoheptulose7-phosphate → H+ + ADP + Sedoheptulose 1,7-bisphosphate in the cytosol. ATP:Sedoheptulose 7-phosphate 1-phosphotransferase (EC 2.7.1.11), encoded by QQR05955_1.
- ATP + D-Tagatose 6-phosphate → H+ + ADP + D-Tagatose 1,6-biphosphate in the cytosol. ATP:D-tagatose-6-phosphate 1-phosphotransferase (EC 2.7.1.11), encoded by QQR05955_1.
- 3-Phospho-D-erythronate ⇌ H2O + Phosphoenol-4-deoxy-3-tetrulosonate in the cytosol. 3-Phospho-D-erythronate hydro-lyase (EC 4.2.1.11), encoded by QQR07256_1.
- PPi + 6-O-phosphonato-beta-D-fructofuranose → Phosphate + H+ + 1,6-di-O-phosphonato-beta-D-fructofuranose in the cytosol. diphosphate:beta-D-fructose-6-phosphate 1-phosphotransferase (EC 2.7.1.90), encoded by QQR05095_1 or QQR05953_1 or QQR07441_1.
- ATP + 6-O-phosphonato-beta-D-fructofuranose → H+ + ADP + 1,6-di-O-phosphonato-beta-D-fructofuranose in the cytosol. ATP:D-fructose-6-phosphate 1-phosphotransferase (EC 2.7.1.11), encoded by QQR05955_1.

Subsystem: glycolysis IV (plant cytosol)